Model_iJB785 (dwelkie/iJB785-Matlab-2016-PNAS): genome-scale metabolic model of Synechococcus elongatus PCC 7942 = FACHB-805
File Model_iJB785.mat in the GitHub repository dwelkie/iJB785-Matlab-2016-PNAS.

The model has 851 reactions, 769 metabolites and 785 genes. Metabolites by compartment: cytosol 641, periplasm 56, extracellular space 47, carboxysome 8, thylakoid membrane 8, thylakoid lumen 6, cytosolic membrane 2, unstated 1.

Subsystems (reactions, genes):
- Murein Biosynthesis/Recycling: 59, 39
- Purine and Pyrimidine Biosynthesis: 51, 37
- Photosynthesis/respiration: 49, 138
- Extracellular exchange: 44, 0
- Fatty acid biosynthesis: 39, 13
- Transport: Inner Membrane: 39, 89
- Porphyrin and chlorophyll metabolism: 31, 29
- Transport: Outer Membrane: 30, 2
- Amino acid metabolism: Proline and Arginine metabolism: 27, 26
- Cofactor biosynthesis: Vitamin B12: 22, 28
- Phosphoglycerolipid metabolism: 22, 8
- Amino acid metabolism: Valine, Leucine and Isoleucine biosynthesis: 21, 11
- Amino acid metabolism: Cysteine and Methionine metabolism: 21, 27
- Nucleotide sugar metabolism: 20, 20
- Amino acid metabolism: Phenylalanine, Tyrosine, Tryptophan biosynthesis: 20, 19
- tRNA Charging: 20, 25
- Lipopolysaccharide/O-antigen Biosynthesis: 19, 27
- Cofactor biosynthesis: Folate biosynthesis: 18, 15
- Calvin cycle/Pentose phosphate pathway: 18, 25
- Carotenoid biosynthesis: 16, 10
- Cofactor biosynthesis: Biotin biosynthesis: 16, 17
- Terpenoid Biosynthesis: 15, 12
- Glycolysis/Gluconeogenesis: 15, 19
- Intracellular demand: 15, 0
- Galactoglycerolipid metabolism: 14, 4
- Pyruvate metabolism/TCA Reactions: 14, 17
- Cofactor biosynthesis: Nicotinate and Nicotinamide metabolism: 12, 10
- Cofactor biosynthesis: Thiamine (B1): 11, 10
- Biomass and maintenance functions: 11, 7
- Cofactor biosynthesis: Riboflavin biosynthesis: 11, 9
- Amino acid metabolism: Glycine, Serine and Threonine metabolism: 10, 13
- Glycogen and sucrose metabolism: 10, 13
- Cofactor biosynthesis: Pantothenate and CoA biosynthesis: 10, 8
- Histidine Metabolism: 10, 9
- Photorespiration/Glyoxylate Degredation: 10, 11
- Cofactor biosynthesis: Lipoate biosynthesis: 10, 10
- Phylloquinone biosynthesis: 9, 11
- Cofactor biosynthesis: Vitamin B6: 7, 7
- Transport: carboxyzome: 7, 0
- tRNA modification: queuosine: 7, 7
- Amino acid metabolism: Lysine biosynthesis: 6, 9
- Amino acid metabolism: Alanine, Aspartate and Glutamate metabolism: 6, 8
- Metabolism of other amino acids: Glutathione metabolism: 6, 8
- Plastoquinol biosynthesis: 4, 6
- Nitrogen metabolism: 4, 3
- Inorganic Ion Transport and Metabolism: 3, 2
- Sulfolipid biosynthesis: 3, 2
- Transport: Thylakoid Membrane: 3, 0
- Cofactor Regeneration: 3, 3
- Inositol phosphate metabolism: 1, 1
- Amino acid metabolism: Asparagine metabolism: 1, 1
- Demand: 1, 0

Biomass reaction Biomass objective function: 0.5099 Protein component of biomass + 0.0793 Cell wall component of biomass + 0.0221 Pigment component of biomass + 30 H2O + 0.00119 Biomass metabolite: cofactors and ions + 0.1133 RNA component of biomass + 0.0073 DNA component of biomass + 0.0975 Biomass metabolite: glycogen and carbohydrates + 0.1587 Lipid component of biomass + 30 ATP => 30 Orthophosphate + 30 ADP + 30 H+

Biomass reaction Biomass: cofactor pool: 0.016 CoA [cytosol] + 0.0001 Sodium [cytosol] + 0.022 Pyridoxal phosphate [cytosol] + 0.6518 Fe2+ [cytosol] + 0.0169 Phylloquinone [cytosol] + 0.0214 Tetrahydrofolate [cytosol] + 0.0214 5,10-Methylenetetrahydrofolate [cytosol] + 0.0344 Putrescine [cytosol] + 0.0736 Spermidine [cytosol] + 0.0043 NADH [cytosol] + 0.015 Plastoquinone-9 [thylakoid membrane] + 0.0043 Cobamide coenzyme [cytosol] + 0.0214 FAD [cytosol] + 0.0013 Potassium [cytosol] + 0.6518 Fe3+ [cytosol] + 0.1708 NAD+ [cytosol] + 0.032 NADPH [cytosol] + 0.0213 Heme O [cytosol] + 0.0107 NADP+ [cytosol] + 0.0213 5-Methyltetrahydrofolate [cytosol] + 0.0096 di-trans,poly-cis-Undecaprenyl diphosphate [cytosol] + 0.0213 Thiamin diphosphate [cytosol] + 1.5013 1-O-(L-erythro-biopterin-2-yl)-a-glucose [cytosol] + 0.0213 siroheme [cytosol] + 0.022 Biotinyl 5 AMP C20H27N7O9PS [cytosol] + 0.022 Lipoate (protein bound) [cytosol] => Biomass metabolite: cofactors and ions [cytosol]